AGORA2 Yersinia enterocolitica subsp palearctica YO527: Phenylalanine metabolism
Organism: Yersinia enterocolitica subsp palearctica YO527
17 reactions and 32 genes.

reaction | equation | compartment | EC | gene rule | PMID
3-deoxy-D-arabino-heptulosonate 7-phosphate synthetase | D-Erythrose 4-phosphate + H2O + Phosphoenolpyruvate → 2-Dehydro-3-deoxy-D-arabino-heptonate 7-phosphate + phosphate | cytosol | 4.1.2.15 | unknown gene and (YEPO527_RS01720 or YEPO527_RS12210 or YEPO527_RS18775) and unknown gene | -
3-dehydroquinate synthase | 2-Dehydro-3-deoxy-D-arabino-heptonate 7-phosphate → 3-Dehydroquinate + phosphate | cytosol | 4.2.3.4 | YEPO527_RS07725 or WP_005159703.1 | -
3-dehydroquinate dehydratase, irreversible | 3-Dehydroquinate → 3-Dehydroshikimate + H2O | cytosol | 4.2.1.10 | YEPO527_RS14430 or WP_005163116.1 | -
shikimate dehydrogenase | 3-Dehydroshikimate + H+ + NADPH ⇌ NADP+ + Shikimate | cytosol | 1.1.1.25 | YEPO527_RS07280 or WP_005179395.1 or YEPO527_RS11410 or WP_005166407.1 | -
shikimate kinase | ATP + Shikimate → ADP + H+ + Shikimate 5-phosphate | cytosol | 2.7.1.71 | YEPO527_RS07730 or WP_013649426.1 or YEPO527_RS00385 or WP_004391482.1 | -
3-phosphoshikimate 1-carboxyvinyltransferase | Phosphoenolpyruvate + Shikimate 5-phosphate ⇌ 5-O-(1-Carboxyvinyl)-3-phosphoshikimate + phosphate | cytosol | 2.5.1.19 | YEPO527_RS10620 | -
chorismate synthase | 5-O-(1-Carboxyvinyl)-3-phosphoshikimate → chorismate + phosphate | cytosol | 4.2.3.5 | WP_005158591.1 or YEPO527_RS09360 | -
chorismate mutase | chorismate → Prephenate | cytosol | 5.4.99.5 | - | -
L-arogenate:2-oxoglutarate aminotransferase | L-Arogenate + Oxaloacetate ⇌ L-aspartate + Prephenate | cytosol | 2.6.1.57 | YEPO527_RS14280 or YEPO527_RS12470 or YEPO527_RS04195 | -
prephenate dehydratase | H+ + Prephenate → CO2 + H2O + keto-phenylpyruvate | cytosol | 4.2.1.51 | YEPO527_RS12200 | -
Phenylalanine Transaminase | 2-Oxoglutarate + L-phenylalanine ⇌ L-glutamate + keto-phenylpyruvate | cytosol | 2.6.1.1, 2.6.1.42, 2.6.1.5, 2.6.1.57, 2.6.1.58, 2.6.1.9 | YEPO527_RS14280 or (YEPO527_RS02535 and unknown gene) or YEPO527_RS12470 | -
3,4-Dihydroxy-L-phenylalanine:2-oxoglutarate aminotransferase | 2 L-dopa + 2 2-Oxoglutarate ⇌ 2 3-(4-hydroxyphenyl)pyruvate + 2 L-glutamate + O2 | cytosol | - | WP_005159900.1 | -
2-hydroxy-6-ketonona-2,4-dienedioic acid hydrolase | H2O + 2-Hydroxy-6-oxonona-2,4-diene-1,9-dioate → H+ + 2-Oxopent-4-enoate + Succinate | cytosol | 3.7.1.- | YEPO527_RS02785 | -
2-hydroxy-6-ketononotrienedioate hydrolase | H2O + 2-hydroxy-6-ketononatrienedioate → Fumarate + H+ + 2-Oxopent-4-enoate | cytosol | 3.7.1.14 | YEPO527_RS02785 | -
L-Phenylalanine Carboxy-Lyase | H+ + L-phenylalanine → CO2 + 2-phenylethanamine | cytosol | 4.1.1.28, 4.1.1.53 | YEPO527_RS21005 or WP_005163850.1 | -
Phenylpropanoate Dioxygenase | H+ + NADH + O2 + Phenylpropanoate → cis-3-(3-carboxyethyl)-3,5-cyclohexadiene-1,2-diol + NAD+ | cytosol | 1.14.12.19 | unknown gene and YEPO527_RS12795 | -
L-Phenylalanine ammonia-lyase | L-phenylalanine ⇌ trans-Cinnamate + Ammonium | cytosol | - | YEPO527_RS01150 or YEPO527_RS08430 or WP_005158334.1 or WP_005165258.1 | -